525283.9 (emmamglass/PATHGENN): Phenylalanine, tyrosine and tryptophan biosynthesis
Organism: Fusobacterium nucleatum subsp. nucleatum ATCC 23726
15 reactions and 18 genes.
The model file names no subsystems; reactions are grouped by the subsystem or pathway that their identifiers have in BiGG, VMH, KEGG or MetaCyc, so a group may be only a fragment of its pathway.
The model names genes by KEGG entries, such as fnu:FN0046. These are probably homologs, not this organism's own genes.

- 5-Dehydroquinate ⇌ 3-Dehydroshikimate + H2O in the cytosol. 3-DEHYDROQUINATE-DEHYDRATASE-RXN (EC 4.2.1.10), encoded by fnu:FN0046.
- Shikimate + NADP ⇌ NADPH + H+ + 3-Dehydroshikimate in the cytosol. Shikimate 5-Dehydrogenase (EC 1.1.1.25, 1.1.1.282), encoded by ptp:RCA23_c30470 or fnu:FN0045 or gfe:Gferi_13480 or fnu:FN0044.
- Indoleglycerol phosphate ⇌ indol + Glyceraldehyde3-phosphate in the cytosol. (1S,2R)-1-C-(Indol-3-Yl)Glycerol 3-Phosphate D-Glyceraldehyde-3-Phosphate-Lyase (EC 4.1.2.8, 4.2.1.20), encoded by fne:FSDG_01183.
- L-Serine + indol → L-Tryptophan + H2O in the cytosol. L-Serine hydro-lyase (adding indoleglycerol-phosphate) (EC 4.2.1.122, 4.2.1.20), encoded by fne:FSDG_01183.
- ATP + Shikimate ⇌ 3-phosphoshikimate + ADP + H+ in the cytosol. ATP:shikimate 3-phosphotransferase (EC 2.7.1.71), encoded by fnu:FN0822.
- Phosphoenolpyruvate + 3-phosphoshikimate → Phosphate + 5-O--1-Carboxyvinyl-3-phosphoshikimate in the cytosol. 3-Phosphoshikimate 1-Carboxyvinyltransferase (EC 2.5.1.19), encoded by fnu:FN0933.
- 5-O--1-Carboxyvinyl-3-phosphoshikimate → Phosphate + Chorismate in the cytosol. Chorismate Synthase (EC 4.2.3.5), encoded by fnu:FN0934.
- Chorismate → Prephenate in the cytosol. Chorismate Mutase (EC 5.4.99.5), encoded by jar:G7057_06415 or fnu:FN1487.
- Pretyrosine + Oxaloacetate ⇌ L-Aspartate + Prephenate in the cytosol. L-arogenate:2-oxoglutarate aminotransferase (EC 2.6.1.57, 2.6.1.78), encoded by fne:FSDG_00057.
- H+ + Prephenate → H2O + CO2 + Phenylpyruvate in the cytosol. Prephenate Dehydratase (EC 4.2.1.51, 4.2.1.91), encoded by bagr:BA6348_04230 or ipo:Ilyop_1568.
- L-Glutamine + Chorismate → Pyruvate + L-Glutamate + H+ + Anthranilate in the cytosol. ANS (EC 4.1.3.27), encoded by sen:SACE_5354 or bba:Bd0234.
- Anthranilate + PRPP → N-5-phosphoribosyl-anthranilate + PPi + H+ in the cytosol. ANPRT (EC 2.4.2.18), encoded by daa:AKL17_1428.
- NH3 + Chorismate → H2O + Pyruvate + H+ + Anthranilate in the cytosol. Chorismate Pyruvate-Lyase (Amino-Accepting; Anthranilate-Forming) (EC 4.1.3.27), encoded by sen:SACE_5354 or bba:Bd0234.
- H2O + Phosphoenolpyruvate + D-Erythrose4-phosphate → DAHP + Phosphate in the cytosol. Dahpsyn-Rxn.N (EC 2.5.1.54, 4.1.2.15), encoded by fne:FSDG_01621.
- H+ + Pretyrosine → H2O + CO2 + L-Phenylalanine in the cytosol. L-Arogenate hydro-lyase (decarboxylating) (EC 4.2.1.51, 4.2.1.91), encoded by bagr:BA6348_04230 or ipo:Ilyop_1568.